One subsystem of 626932.0 (lanl/friendlyNets), a genome-scale metabolic model of Alistipes indistinctus: 3 reactions.
The model file names no subsystems; reactions are grouped by the subsystem or pathway that their identifiers have in BiGG, VMH, KEGG or MetaCyc, so a group may be only a fragment of its pathway.

- DIHYDROLIPOYL-GCVH + NAD → PROTEIN-LIPOYLLYSINE + NADH + H+ in the cytosol. RXN-8629 (EC 1.8.1.4), no gene assigned.
- Glycine + H+ + PROTEIN-LIPOYLLYSINE → CO2 + AMINOMETHYLDIHYDROLIPOYL-GCVH in the cytosol. glycine:H-protein-lipoyllysine oxidoreductase (decarboxylating, acceptor-amino-methylating) (EC 1.4.4.2), no gene assigned.
- AMINOMETHYLDIHYDROLIPOYL-GCVH + Tetrahydrofolate → NH3 + 5-10-Methylenetetrahydrofolate + DIHYDROLIPOYL-GCVH in the cytosol. [protein]-8-S-aminomethyldihydrolipoyllysine:tetrahydrofolate aminomethyltransferase (ammonia-forming) (EC 2.1.2.10), no gene assigned.

Subsystem: glycine biosynthesis II